Cofactor and Prosthetic Group Biosynthesis in Staphylococcus aureus subsp. aureus N315
Subsystem of Published model iSB619, a genome-scale metabolic model of Staphylococcus aureus subsp. aureus N315. It holds 65 reactions and 61 genes.
The model file names no subsystems; reactions are grouped by the subsystem or pathway that their identifiers have in BiGG, VMH, KEGG or MetaCyc, so a group may be only a fragment of its pathway.

1. acyl-carrier protein synthase (ACPS1), EC 2.7.8.7
   apoprotein + Coenzyme A → acyl carrier protein + H+ + Adenosine 3',5'-bisphosphate  (cytosol)
   Genes: SA1875

2. 4-amino-4-deoxychorismate synthase (ADCS), EC 2.6.1.85
   chorismate + L-Glutamine → 4-amino-4-deoxychorismate + L-Glutamate  (cytosol)
   Genes: SA0669

3. 4-aminobenzoate synthase (ADCL), EC 4.1.3.38
   4-amino-4-deoxychorismate → 4-Aminobenzoate + H+ + Pyruvate  (cytosol)
   Genes: SA0670

4. dihydropteroate synthase (DHPS2), EC 2.5.1.15
   4-Aminobenzoate + 6-hydroxymethyl-dihydropterin pyrophosphate → Dihydropteroate + Diphosphate  (cytosol)
   Genes: SA0472

5. dihydrofolate synthase (DHFS), EC 6.3.2.12, 6.3.2.17
   ATP + Dihydropteroate + L-Glutamate → ADP + 7,8-Dihydrofolate + H+ + Phosphate  (cytosol)
   Genes: SA1487

6. dihydrofolate reductase (DHFR), EC 1.5.1.3
   7,8-Dihydrofolate + H+ + Nicotinamide adenine dinucleotide phosphate - reduced ⇌ Nicotinamide adenine dinucleotide phosphate + 5,6,7,8-Tetrahydrofolate  (cytosol)
   Genes: SA1259

7. Glutamyl-tRNA synthetase (GLUTRS), EC 6.1.1, 6.1.1.17, 6.1.1.24
   ATP + L-Glutamate + tRNA (Glu) → AMP + L-Glutamyl-tRNA(Glu) + Diphosphate  (cytosol)
   Genes: SA0486

8. glutamyl-tRNA reductase (GLUTRR), EC 1.2.1.70
   L-Glutamyl-tRNA(Glu) + H+ + Nicotinamide adenine dinucleotide phosphate - reduced → L-Glutamate 1-semialdehyde + Nicotinamide adenine dinucleotide phosphate + tRNA (Glu)  (cytosol)
   Genes: SA1496

9. adenosylcobyric acid synthase (glutamine-hydrolysing) (ADCYRS), EC 6.3.5.10
   Adenosyl cobyrinate diamide + 4 ATP + 4 L-Glutamine + 4 H2O → adenosyl-cobyric acid + 4 ADP + 4 L-Glutamate + 4 H+ + 4 Phosphate  (cytosol)
   Genes: SA1707

10. 5-amino-6-(5-phosphoribosylamino)uracil reductase (APRAUR), EC 1.1.1.193
   5-Amino-6-(5'-phosphoribosylamino)uracil + H+ + Nicotinamide adenine dinucleotide phosphate - reduced → 5-Amino-6-(5'-phosphoribitylamino)uracil + Nicotinamide adenine dinucleotide phosphate  (cytosol)
   Genes: SA1588 and SA1586

11. pyrimidine phosphatase (PMDPHT), EC 3.1.3.-, 3.1.3.104
   5-Amino-6-(5'-phosphoribitylamino)uracil + H2O → 4-(1-D-Ribitylamino)-5-aminouracil + Phosphate  (cytosol)
   Genes: SA1588 and SA1586

12. riboflavin synthase (RBFSa), EC 2.5.1.78, 2.5.1.9
   4-(1-D-Ribitylamino)-5-aminouracil + 3,4-dihydroxy-2-butanone 4-phosphate → 6,7-Dimethyl-8-(1-D-ribityl)lumazine + 2 H2O + Phosphate  (cytosol)
   Genes: SA1588

13. riboflavin synthase (RBFSb), EC 2.5.1.9
   2 6,7-Dimethyl-8-(1-D-ribityl)lumazine → 4-(1-D-Ribitylamino)-5-aminouracil + Riboflavin  (cytosol)
   Genes: SA1586

14. flavin reductase (FLVR), EC 1.5.1.30, 1.5.1.41
   H+ + Nicotinamide adenine dinucleotide phosphate - reduced + Riboflavin → Nicotinamide adenine dinucleotide phosphate + Reduced riboflavin  (cytosol)
   Genes: SA2311

15. flavin reductase (NAD) (FLVRx), EC 1.5.1.36, 1.5.1.41
   H+ + Nicotinamide adenine dinucleotide - reduced + Riboflavin → Nicotinamide adenine dinucleotide + Reduced riboflavin  (cytosol)
   Genes: SA2311

16. riboflavin kinase (RBFK), EC 2.7.1.26
   ATP + Riboflavin → ADP + FMN + H+  (cytosol)
   Genes: SA1115

17. FMN adenylyltransferase (FMNAT), EC 2.7.7.2
   ATP + FMN + H+ → Flavin adenine dinucleotide oxidized + Diphosphate  (cytosol)
   Genes: SA1115

18. FMN reductase (FMNRx), EC 1.5.1.-, 1.5.1.36, 1.5.1.39
   FMN + H+ + Nicotinamide adenine dinucleotide - reduced → Reduced FMN + Nicotinamide adenine dinucleotide  (cytosol)
   Genes: SA0817

19. aspartate 1-decarboxylase (ASP1DC), EC 4.1.1.11, 4.1.1.15
   L-Aspartate + H+ → beta-Alanine + CO2  (cytosol)
   Genes: SA2390

20. pantothenate synthase (PANTS), EC 6.3.2.1
   beta-Alanine + ATP + (R)-Pantoate → AMP + H+ + (R)-Pantothenate + Diphosphate  (cytosol)
   Genes: SA2391

21. pantothenate kinase (PNTK), EC 2.7.1.33
   ATP + (R)-Pantothenate → D-4'-Phosphopantothenate + ADP + H+  (cytosol)
   Genes: SA1439

22. phosphopantothenate-cysteine ligase (PPNCL2), EC 6.3.2.5
   D-4'-Phosphopantothenate + CTP + L-Cysteine → N-((R)-4-Phosphopantothenoyl)-L-cysteine + CMP + H+ + Diphosphate  (cytosol)
   Genes: SA1054

23. phosphopantothenoylcysteine decarboxylase (PPCDC), EC 4.1.1.36
   N-((R)-4-Phosphopantothenoyl)-L-cysteine + H+ → CO2 + Pantetheine 4'-phosphate  (cytosol)
   Genes: SA1054

24. pantetheine-phosphate adenylyltransferase (PTPATi), EC 2.7.7.3
   ATP + H+ + Pantetheine 4'-phosphate → Dephospho-CoA + Diphosphate  (cytosol)
   Genes: SA0973

25. dephospho-CoA kinase (DPCOAK), EC 2.7.1.24
   ATP + Dephospho-CoA → ADP + Coenzyme A + H+  (cytosol)
   Genes: SA1511

26. biotin synthase (BTS3r), EC 2.8.1.6
   Dethiobiotin + 2 Sulfur ⇌ Biotin + Hydrogen sulfide  (cytosol)
   Genes: SA2213

27. 6-carboxyhexanoate-CoA ligase (CHCOAL), EC 6.2.1.14
   ATP + Coenzyme A + Pimelate → AMP + Pimeloyl-CoA + Diphosphate  (cytosol)
   Genes: SA2211

28. 8-amino-7-oxononanoate synthase (AOXSr), EC 2.3.1.47
   L-Alanine + H+ + Pimeloyl-CoA ⇌ 8-Amino-7-oxononanoate + CO2 + Coenzyme A  (cytosol)
   Genes: SA2212

29. adenosylmethionine-8-amino-7-oxononanoate transaminase (AMAOTr), EC 2.6.1.62
   8-Amino-7-oxononanoate + S-Adenosyl-L-methionine ⇌ S-Adenosyl-4-methylthio-2-oxobutanoate + 7,8-Diaminononanoate  (cytosol)
   Genes: SA2214

30. 3,4-Dihydroxy-2-butanone-4-phosphate synthase (DB4PS), EC 4.1.99.12
   D-Ribulose 5-phosphate → 3,4-dihydroxy-2-butanone 4-phosphate + Formate + H+  (cytosol)
   Genes: SA1587

31. GTP cyclohydrolase I (GTPCI), EC 3.5.4.16
   GTP + H2O ⇌ 2-Amino-4-hydroxy-6-(erythro-1,2,3-trihydroxypropyl)dihydropteridine triphosphate + Formate + H+  (cytosol)
   Genes: SA0683

32. Dihydroneopterin triphosphate pyrophosphatase (DNTPPA), EC 3.6.1.67
   2-Amino-4-hydroxy-6-(erythro-1,2,3-trihydroxypropyl)dihydropteridine triphosphate + H2O → Dihydroneopterin monophosphate + H+ + Diphosphate  (cytosol)
   Genes: SA1313

33. Dihydroneopterin monophosphate dephosphorylase (DNMPPA), EC 3.6.1, 3.6.1.-
   Dihydroneopterin monophosphate + H2O → Dihydroneopterin + Phosphate  (cytosol)
   Genes: SA1313

34. 1,4-dihydroxy-2-naphthoate octaprenyltransferase (DHNAOT)
   1,4-Dihydroxy-2-naphthoate + all-trans-Octaprenyl diphosphate → 2-Demethylmenaquinone 8 + CO2 + H+ + Diphosphate  (cytosol)
   Genes: SA0894

35. GTP diphosphokinase (GTPDPK), EC 2.7.6.5
   ATP + GTP → AMP + Guanosine 3'-diphosphate 5'-triphosphate + H+  (cytosol)
   Genes: SA1460 or SA0864

36. hydroxyethylthiazole kinase (HETZK), EC 2.7.1.50
   4-Methyl-5-(2-hydroxyethyl)-thiazole + ATP → 4-Methyl-5-(2-phosphoethyl)-thiazole + ADP + H+  (cytosol)
   Genes: SA1895

37. thiamine-phosphate diphosphorylase (TMPPP), EC 2.5.1.3
   2-Methyl-4-amino-5-hydroxymethylpyrimidine diphosphate + 4-Methyl-5-(2-phosphoethyl)-thiazole + H+ → Diphosphate + Thiamin monophosphate  (cytosol)
   Genes: SA1894

38. 6-hydroxymethyl-dihydropterin pyrophosphokinase (HPPK2), EC 2.7.6.3
   6-hydroxymethyl dihydropterin + ATP → 6-hydroxymethyl-dihydropterin pyrophosphate + AMP + H+  (cytosol)
   Genes: SA0474

39. isochorismate synthase (ICHORS), EC 5.4.4.2
   chorismate ⇌ Isochorismate  (cytosol)
   Genes: SA0895

40. 2-succinyl-6-hydroxy-2,4-cyclohexadiene 1-carboxylate synthase (SHCHCS2)
   Isochorismate + Succinate semialdehyde-thiamin diphosphate anion → 2-Succinyl-6-hydroxy-2,4-cyclohexadiene-1-carboxylate + Pyruvate + Thiamine diphosphate  (cytosol)
   Genes: SA0896

41. O-succinylbenzoate-CoA synthase (SUCBZS), EC 4.2.1.113
   2-Succinyl-6-hydroxy-2,4-cyclohexadiene-1-carboxylate → H2O + o-Succinylbenzoate  (cytosol)
   Genes: SA1614

42. o-succinylbenzoate-CoA ligase (SUCBZL), EC 6.2.1.26
   ATP + Coenzyme A + o-Succinylbenzoate → AMP + Diphosphate + O-Succinylbenzoyl-CoA  (cytosol)
   Genes: SA1615

43. isopentenyl-diphosphate D-isomerase (IPDDI), EC 5.3.3.2
   Isopentenyl diphosphate ⇌ Dimethylallyl diphosphate  (cytosol)
   Genes: SA2136

44. dimethylallyltranstransferase (DMATT), EC 2.5.1.1
   Dimethylallyl diphosphate + Isopentenyl diphosphate → Geranyl diphosphate + Diphosphate  (cytosol)
   Genes: SA1352

45. geranyltranstransferase (GRTT), EC 2.5.1.10
   Geranyl diphosphate + Isopentenyl diphosphate → Farnesyl diphosphate + Diphosphate  (cytosol)
   Genes: SA1352

46. Heme O synthase (HEMEOS), EC 2.5.1.-
   Farnesyl diphosphate + H2O + Protoheme → Heme O + Diphosphate  (cytosol)
   Genes: SA0965

47. Heme A synthase (HEMEAS), EC 1.3
   H2O + Heme O → 4 H+ + Heme A  (cytosol)
   Genes: SA0964

48. 2-C-methyl-D-erythritol 4-phosphate cytidylyltransferase (MEPCT), EC 2.7.7.60
   2-C-methyl-D-erythritol 4-phosphate + CTP + H+ → 4-(cytidine 5'-diphospho)-2-C-methyl-D-erythritol + Diphosphate  (cytosol)
   Genes: SA0241 or SA0245

49. 4-(cytidine 5'-diphospho)-2-C-methyl-D-erythritol kinase (CDPMEK), EC 2.7.1.148
   4-(cytidine 5'-diphospho)-2-C-methyl-D-erythritol + ATP → 2-phospho-4-(cytidine 5'-diphospho)-2-C-methyl-D-erythritol + ADP + H+  (cytosol)
   Genes: SA0453

50. 3-methyl-2-oxobutanoate hydroxymethyltransferase (MOHMT), EC 2.1.2.11
   3-Methyl-2-oxobutanoate + H2O + 5,10-Methylenetetrahydrofolate → 2-Dehydropantoate + 5,6,7,8-Tetrahydrofolate  (cytosol)
   Genes: SA2392

51. 2-dehydropantoate 2-reductase (DPR), EC 1.1.1.169
   2-Dehydropantoate + H+ + Nicotinamide adenine dinucleotide phosphate - reduced → Nicotinamide adenine dinucleotide phosphate + (R)-Pantoate  (cytosol)
   Genes: SA2232 or SA2393

52. NAD kinase (NADK), EC 2.7.1.23
   ATP + Nicotinamide adenine dinucleotide → ADP + H+ + Nicotinamide adenine dinucleotide phosphate  (cytosol)
   Genes: SA0865

53. NAD synthase (nh3) (NADS1), EC 6.3.1.5, 6.3.5.1
   ATP + Deamino-NAD+ + Ammonium → AMP + H+ + Nicotinamide adenine dinucleotide + Diphosphate  (cytosol)
   Genes: SA1728

54. nicotinamidase (NNAM), EC 3.5.1.19
   H2O + Nicotinamide → Nicotinate + Ammonium  (cytosol)
   Genes: SA1734

55. phosphomethylpyrimidine kinase (PMPK), EC 2.7.4.7
   4-Amino-2-methyl-5-phosphomethylpyrimidine + ATP → 2-Methyl-4-amino-5-hydroxymethylpyrimidine diphosphate + ADP  (cytosol)
   Genes: SA0537 or SA1896

56. porphobilinogen synthase (PPBNGS), EC 4.2.1.24
   2 5-Amino-4-oxopentanoate → 2 H2O + H+ + Porphobilinogen  (cytosol)
   Genes: SA1492

57. hydroxymethylbilane synthase (HMBS), EC 2.5.1.61, 4.3.1.8
   H2O + 4 Porphobilinogen → Hydroxymethylbilane + 4 Ammonium  (cytosol)
   Genes: SA1494

58. uroporphyrinogen-III synthase (UPP3S), EC 4.2.1.75
   Hydroxymethylbilane → H2O + Uroporphyrinogen III  (cytosol)
   Genes: SA1493

59. uroporphyrinogen methyltransferase (UPP3MT), EC 2.1.1.107
   2 S-Adenosyl-L-methionine + Uroporphyrinogen III → 2 S-Adenosyl-L-homocysteine + dihydrosirohydrochlorin + H+  (cytosol)
   Genes: SA2186

60. sirohydrochlorin dehydrogenase (NAD) (SHCHD2), EC 1.3.1.76
   dihydrosirohydrochlorin + Nicotinamide adenine dinucleotide → H+ + Nicotinamide adenine dinucleotide - reduced + sirohydrochlorin  (cytosol)
   Genes: SA2412

61. sirohydrochlorin ferrochelatase (SHCHF), EC 4.99.1.4
   Fe2+ + sirohydrochlorin → 3 H+ + Siroheme  (cytosol)
   Genes: SA2412

62. uroporphyrinogen decarboxylase (uroporphyrinogen III) (UPPDC1), EC 4.1.1.37
   4 H+ + Uroporphyrinogen III → 4 CO2 + Coproporphyrinogen III  (cytosol)
   Genes: SA1652

63. coproporphyrinogen oxidase (O2 required) (CPPPGO), EC 1.3.3.3
   Coproporphyrinogen III + 2 H+ + O2 → 2 CO2 + 2 H2O + Protoporphyrinogen IX  (cytosol)
   Genes: SA1412

64. protoporphyrinogen oxidase (aerobic) (PPPGO), EC 1.3.3.4
   1.5 O2 + Protoporphyrinogen IX → 3 H2O + Protoporphyrin  (cytosol)
   Genes: SA1650

65. Ferrochelatase (FCLT), EC 4.99.1.1
   Fe2+ + Protoporphyrin → 2 H+ + Protoheme  (cytosol)
   Genes: SA1651